Serotonin and melatonin biosynthesis in Homo sapiens
Subsystem of blankName (saracardoso/Metabolic_Models), a genome-scale metabolic model of Homo sapiens. It holds 13 reactions and 29 genes.

1. MAR04537, EC 1.14.16.4
   O2 + tetrahydrobiopterin + tryptophan => 4alpha-hydroxytetrahydrobiopterin + 5-hydroxy-L-tryptophan  (cytosol)
   Genes: TPH1 or TPH2

2. MAR04545, EC 4.1.1.28
   5-hydroxy-L-tryptophan + H+ => CO2 + serotonin  (cytosol)
   Genes: DDC
   Evidence: PMID 11513473

3. MAR04546, EC 2.3.1.87
   acetyl-CoA + serotonin => CoA + H+ + N-acetyl-serotonin  (cytosol)
   Genes: AANAT

4. MAR04547, EC 2.1.1.4
   N-acetyl-serotonin + SAM => H+ + melatonin + SAH  (cytosol)
   Genes: ASMT

5. MAR04548, EC 1.14.14.1
   6-hydroxymelatonin + H+ <=> hydroxide + melatonin  (cytosol)
   Genes: CYP1B1 or CYP1A1 or CYP1A2
   Evidence: PMID 12044950

6. MAR04552
   hydroxide + melatonin => melatonin radical  (cytosol)
   Evidence: PMID 12044950 Closed in the default model.

7. MAR04550, EC 1.13.11.52
   melatonin + O2 => formyl-N-acetyl-5-methoxykynurenamine  (cytosol)
   Genes: IDO1 or IDO2
   Evidence: PMID 12044950, 12044950 Closed in the default model.

8. MAR04558, EC 1.4.3.4
   H2O + O2 + serotonin => 5-hydroxyindoleacetaldehyde + H+ + H2O2 + NH3  (cytosol)
   Genes: MAOB or MAOA

9. MAR04559, EC 1.2.1.3
   5-hydroxyindoleacetaldehyde + H2O + NAD+ => 5-hydroxyindoleacetate + 2 H+ + NADH  (cytosol)
   Genes: ALDH3A2 or ALDH2 or ALDH1B1 or ALDH9A1 or ALDH7A1
   Evidence: PMID 8155713, 8605195

10. MAR04560, EC 1.2.3.1
   5-hydroxyindoleacetaldehyde + H2O + O2 => 5-hydroxyindoleacetate + H+ + H2O2  (cytosol)
   Genes: AOX1
   Evidence: PMID 11569919, 16143537 Closed in the default model.

11. MAR04561, EC 1.1.1.1
   5-hydroxyindoleacetaldehyde + H+ + NADPH <=> 5-hydroxytryptophol + NADP+  (cytosol)
   Genes: ADHFE1 or ADH6 or ADH1A or ADH7 or ADH1B or ADH5 or ADH4 or ADH1C
   Evidence: PMID 10336614, 10336614, 10336614

12. MAR04563, EC 2.1.1.6
   5-hydroxytryptophol + SAM => 5-methoxytryptophol + H+ + SAH  (cytosol)
   Genes: COMT or LRRC51 or TOMT
   Evidence: PMID 7743212, 11821057

13. MAR04553
   cyclic-3-hydroxymelatonin + H2O => hydroxide + melatonin radical  (cytosol)
   Evidence: PMID 12044950 Closed in the default model.

Genes: TPH1, TPH2, DDC, AANAT, ASMT, CYP1B1, CYP1A1, CYP1A2, IDO1, IDO2, MAOB, MAOA, ALDH3A2, ALDH2, ALDH1B1, ALDH9A1, ALDH7A1, AOX1, ADHFE1, ADH6, ADH1A, ADH7, ADH1B, ADH5, ADH4, ADH1C, COMT, LRRC51, TOMT